iRBC283 (SysBioengLab/IIQ3823-Optimization-of-Metabolic-Networks): Fatty acid activation
Organism: an organism or community that the file does not name
4 reactions and 1 gene.

1. Fatty acid  CoA ligase  hexadecanoate (FACOAL160), EC 6.2.1.3
   ATP C10H12N5O13P3 + Coenzyme A + Hexadecanoate (n-C16:0) <-> AMP C10H12N5O7P + Palmitoyl-CoA (n-C16:0CoA) + Diphosphate  (cytosol)
   Genes: Acsl1_AT1

2. Fatty acid  CoA ligase  octadecenoate (FACOAL181)
   ATP C10H12N5O13P3 + Coenzyme A + Octadecenoate (n-C18:1) <-> AMP C10H12N5O7P + Octadecenoyl-CoA (n-C18:1CoA) + Diphosphate  (cytosol)
   Genes: Acsl1_AT1

3. Linoleic acid:CoA ligase (AMP-forming) (FACOAL1821), EC 6.2.1.3
   ATP C10H12N5O13P3 + Coenzyme A + Linoleic acid (all cis C18:2) n-6 <-> AMP C10H12N5O7P + Linoleic coenzyme A + Diphosphate  (cytosol)
   Genes: Acsl1_AT1

4. Carnitine transferase (LNLCCPT2rbc)
   Coenzyme A + Linoleyl carnitine -> L-Carnitine + Linoleic coenzyme A  (cytosol)
   Genes: Acsl1_AT1